Klebsiella_variicola_Metacyc (JunGeng/Microbiota-D3): L-ascorbate biosynthesis VI (engineered pathway)
Organism: Klebsiella variicola
4 reactions and 7 genes.

- 2,5-didehydro-D-gluconate + NADPH + H+ → 2-keto-L-gulonate + NADP+ in the system. 2,5-didehydrogluconate reductase (2-keto-L-gulonate forming);2,5-diketo-D-gluconate reductase (EC 1.1.1.346), encoded by WP_008806502.1 or WP_023339613.1. PMID 3597405, 10427017, 9618487.
- D-Glucose + UQ → D-glucono-1,5-lactone + UQH2 in the system. glucose dehydrogenase;D-glucose dehydrogenase (EC 1.1.5.2), encoded by WP_040972963.1.
- D-glucono-1,5-lactone + H2O → D-gluconate + H+ in the system. gluconolactonase (EC 3.1.1.17), encoded by WP_040969240.1.
- an oxidized electron carrier + D-gluconate → 2-keto-D-gluconate + A(H2) in the system. gluconate 2-dehydrogenase;D-gluconate dehydrogenase (EC 1.1.99.3), encoded by WP_002908285.1 or WP_004194026.1 or WP_040975939.1.

Genes: WP_008806502.1, WP_023339613.1, WP_040969240.1, WP_002908285.1, WP_004194026.1, WP_040975939.1, WP_040972963.1